Glyoxylate and dicarboxylate metabolism in Pseudomonas monteilii NBRC 103158
Subsystem of AGORA2 Pseudomonas monteilii NBRC 103158, a genome-scale metabolic model of Pseudomonas monteilii NBRC 103158, version 2.01. It holds 18 reactions and 38 genes.
Reactions are grouped by the subsystem they have in other AGORA2 strains.

1. Formate Dehydrogenase, EC 1.2.1.2
   Formate + NAD+ -> CO2 + NADH  (cytoplasm)
   Genes: g.242449.CDS.2486 or g.242449.CDS.3963 or g.242449.CDS.959 or g.242449.CDS.2787 or g.242449.CDS.2386 or g.242449.CDS.2144 or g.242449.CDS.4081

2. Glycoaldehyde:CO2 ligase, EC 4.1.1.40
   CO2 + glycolaldehyde -> H+ + 3-hydroxypyruvate  (cytoplasm)
   Genes: g.242449.CDS.177 or g.242449.CDS.4571 or g.242449.CDS.2683

3. hydroxypyruvate isomerase, EC 5.3.1.22
   3-hydroxypyruvate <-> 2-Hydroxy-3-oxopropanoate  (cytoplasm)
   Genes: g.242449.CDS.3632

4. tartronate semialdehyde reductase irreversible
   2-Hydroxy-3-oxopropanoate + H+ + NADH -> D-glycerate + NAD+  (cytoplasm)
   Genes: g.242449.CDS.3489 or g.242449.CDS.3489

5. Glycerate Kinase, EC 2.7.1.165, 2.7.1.31
   ATP + D-glycerate -> D-Glycerate 2-phosphate + ADP + H+  (cytoplasm)
   Genes: g.242449.CDS.2984

6. tartronate semialdehyde reductase, NADP, EC 1.1.1.60
   2-Hydroxy-3-oxopropanoate + H+ + NADPH <-> D-glycerate + NADP+  (cytoplasm)
   Genes: g.242449.CDS.3489 or g.242449.CDS.3489

7. glu-L[c]:ferredoxin oxidoreductase (transaminating), EC 1.4.7.1
   Oxidized ferredoxin + 2 L-glutamate <-> 2-Oxoglutarate + Reduced ferredoxin + L-glutamine  (cytoplasm)
   Genes: g.242449.CDS.2249 or g.242449.CDS.40

8. Glyoxylate synthase, reversible, EC 2.3.3.9
   CoA + H+ + L-malate <-> Acetyl-CoA + glyoxylate + H2O  (cytoplasm)
   Genes: g.242449.CDS.1965 or g.242449.CDS.5543

9. glyoxalate carboligase, EC 4.1.1.47
   2 glyoxylate + H+ -> 2-Hydroxy-3-oxopropanoate + CO2  (cytoplasm)
   Genes: g.242449.CDS.3470

10. Glyoxylate Oxidase
   glyoxylate + H2O + NAD+ -> 2 H+ + NADH + oxalate(2-)  (cytoplasm)
   Genes: g.242449.CDS.4590 or g.242449.CDS.4663 or g.242449.CDS.2578 or g.242449.CDS.4325 or g.242449.CDS.3738 or g.242449.CDS.4996 or g.242449.CDS.4710 or g.242449.CDS.956 or g.242449.CDS.3364 or g.242449.CDS.2481 or g.242449.CDS.927

11. Glycolate dehydrogenase (NAD), EC 1.1.1.26
   glyoxylate + H+ + NADH -> glycolate + NAD+  (cytoplasm)
   Genes: (g.242449.CDS.835 and g.242449.CDS.835) or g.242449.CDS.835

12. Glycolate oxidase, EC 1.1.3.15
   glycolate + O2 -> glyoxylate + Hydrogen peroxide  (cytoplasm)
   Genes: (g.242449.CDS.5333 or g.242449.CDS.4476) and unknown gene

13. Glycolate Dehydrogenase (NADP), EC 1.1.1.79
   glyoxylate + H+ + NADPH -> glycolate + NADP+  (cytoplasm)
   Genes: g.242449.CDS.835 and g.242449.CDS.835

14. Glycolate oxidase, EC 1.1.3.15
   glycolate + Ubiquinone-8 -> glyoxylate + Ubiquinol-8  (cytoplasm)
   Genes: g.242449.CDS.5604 and (g.242449.CDS.5333 or g.242449.CDS.4476) and g.242449.CDS.4972

15. Glycolate oxidase, EC 1.1.3.15
   glycolate + Menaquinone 8 -> glyoxylate + Menaquinol 8  (cytoplasm)
   Genes: g.242449.CDS.4972 and (g.242449.CDS.5333 or g.242449.CDS.4476) and g.242449.CDS.5604

16. Glycolate oxidase, EC 1.1.3.15
   2-Demethylmenaquinone 8 + glycolate -> 2-Demethylmenaquinol 8 + glyoxylate  (cytoplasm)
   Genes: g.242449.CDS.4972 and g.242449.CDS.5604 and (g.242449.CDS.5333 or g.242449.CDS.4476)

17. Phosphoglycolate Phosphatase, EC 3.1.3.18
   2-phosphonatoglycolate(3-) + H2O -> glycolate + phosphate  (cytoplasm)
   Genes: g.242449.CDS.4201 or g.242449.CDS.2549

18. L(+)-tartrate dehydratase, EC 4.2.1.32
   L-tartrate -> H2O + Oxaloacetate  (cytoplasm)
   Genes: g.242449.CDS.3705 or g.242449.CDS.3567

Genes: g.242449.CDS.2486, g.242449.CDS.3963, g.242449.CDS.959, g.242449.CDS.2787, g.242449.CDS.2386, g.242449.CDS.2144, g.242449.CDS.4081, g.242449.CDS.177, g.242449.CDS.4571, g.242449.CDS.2683, g.242449.CDS.2249, g.242449.CDS.40, g.242449.CDS.3470, g.242449.CDS.4590, g.242449.CDS.4663, g.242449.CDS.2578, g.242449.CDS.4325, g.242449.CDS.3738, g.242449.CDS.4996, g.242449.CDS.4710, g.242449.CDS.956, g.242449.CDS.3364, g.242449.CDS.2481, g.242449.CDS.927, g.242449.CDS.1965, g.242449.CDS.5543, g.242449.CDS.2984, g.242449.CDS.835, g.242449.CDS.5333, g.242449.CDS.4476, g.242449.CDS.5604, g.242449.CDS.4972, g.242449.CDS.3632, g.242449.CDS.4201, g.242449.CDS.2549, g.242449.CDS.3705, g.242449.CDS.3567, g.242449.CDS.3489